Transport in Neurospora crassa OR74A
Subsystem of iJDZ836_all (Fxe/biomodels), a genome-scale metabolic model of Neurospora crassa OR74A. It holds 268 reactions and 171 genes.
The model file names no subsystems; reactions are grouped by the subsystem or pathway that their identifiers have in BiGG, VMH, KEGG or MetaCyc, so a group may be only a fragment of its pathway.

reaction | equation | compartment | EC | gene rule | PMID
RXN2T-67 | beta-D-fructofuranose [extracellular space] -> beta-D-fructofuranose [cytosol] | several | - | - | -
TRANS-RXN2T-293 | dATP [cytosol] <-> dATP [glyoxysome] | several | - | NCU07578 | -
TRANS-RXN2T-22 | H+ [extracellular space] + L-quinate [extracellular space] -> H+ [cytosol] + L-quinate [cytosol] | several | - | NCU00988 | -
TRANS-RXN2T-40 | Fe3+ [extracellular space] -> Fe3+ [cytosol] | several | - | NCU02879 or NCU07564 or NCU06132 | -
TRANS-RXN2T-340 | L-lysine [extracellular space] + H+ [extracellular space] -> L-lysine [cytosol] + H+ [cytosol] | several | - | mtr [NCU06619] or NCU05830 or NCU05776 or NCU05198 | -
TRANS-RXN2T-139 | L-lysine [cytosol] + H+ [vacuolar lumen] -> L-lysine [vacuolar lumen] + H+ [cytosol] | several | - | NCU06231 | -
TRANS-RXN2T-18 | N-acetyl-glucosamine-1-phosphate [extracellular space] + H+ [extracellular space] -> N-acetyl-glucosamine-1-phosphate [cytosol] + H+ [cytosol] | several | - | - | -
TRANS-RXN2T-324 | OPC-8:0 [cytosol] <-> OPC-8:0 [glyoxysome] | several | - | NCU06032 | -
TRANS-RXN2T-236 | H+ [cytosol] -> H+ [mitochondrial lumen] | several | - | NCU00227 (can also be spontaneous) | -
TRANS-RXN2T-280 | ATP [cytosol] -> ATP [nuclear lumen] | several | - | rgf3 [NCU02131] or rgf1 [NCU00668] or NCU07578 or NCU00316 or cdc24 [NCU06067] | -
RXN2T-75 | N-monomethylethanolamine [extracellular space] -> N-monomethylethanolamine [cytosol] | several | - | - | -
TRANS-RXN2T-306 | guanosine 2'-monophosphate [cytosol] <-> guanosine 2'-monophosphate [mitochondrial lumen] | several | - | rgf3 [NCU02131] or rgf1 [NCU00668] or NCU07578 or NCU00316 or cdc24 [NCU06067] | -
TRANS-RXN2T-32 | GTP [glyoxysome] <-> GTP [cytosol] | several | - | NCU01911 | -
TRANS-RXN2T-311 | 18-hydroxystearate [cytosol] <-> 18-hydroxystearate [glyoxysome] | several | - | NCU06032 | -
TRANS-RXN2T-346 | propionate [extracellular space] -> propionate [cytosol] | several | - | - | -
TRANS-RXN2T-313 | omega-hydroxy tetracosanoate [cytosol] <-> omega-hydroxy tetracosanoate [glyoxysome] | several | - | NCU06032 | -
TRANS-RXN2T-220 | CoA [glyoxysome] -> CoA [cytosol] | several | - | NCU08326 | -
TRANS-RXN2T-246 | L-cystathionine [extracellular space] -> L-cystathionine [cytosol] | several | - | - | -
TRANS-RXN2T-296 | dCMP [cytosol] <-> dCMP [glyoxysome] | several | - | NCU07578 | -
TRANS-RXN2T-14 | L-histidine [extracellular space] + H+ [extracellular space] -> L-histidine [cytosol] + H+ [cytosol] | several | - | NCU05830 or mtr [NCU06619] or NCU05776 or NCU05198 | -
TRANS-RXN2T-139 | L-histidine [cytosol] + H+ [vacuolar lumen] -> L-histidine [vacuolar lumen] + H+ [cytosol] | several | - | NCU06231 | -
TRANS-RXN2T-241 | diphosphate [glyoxysome] <-> diphosphate [cytosol] | several | - | - | -
TRANS-RXN2T-283 | GMP [cytosol] <-> GMP [glyoxysome] | several | - | NCU07578 | -
TRANS-RXN2T-335 | H+ [extracellular space] + L-tyrosine [extracellular space] -> H+ [cytosol] + L-tyrosine [cytosol] | several | - | mtr [NCU06619] or NCU05830 or NCU05776 or NCU05198 | -
TRANS-RXN2T-33 | GDP [glyoxysome] <-> GDP [cytosol] | several | - | NCU01911 | -
TRANS-RXN2T-234 | glycine [extracellular space] + H+ [extracellular space] -> glycine [cytosol] + H+ [cytosol] | several | - | mtr [NCU06619] | -
TRANS-RXN2T-71 | nitrate [extracellular space] -> nitrate [cytosol] | several | - | nit-10 [NCU07205] | -
TRANS-RXN2T-280 | ATP [cytosol] -> ATP [mitochondrial lumen] | several | - | rgf3 [NCU02131] or rgf1 [NCU00668] or NCU07578 or NCU00316 or cdc24 [NCU06067] | -
TRANS-RXN2T-279 | CTP [cytosol] <-> CTP [mitochondrial lumen] | several | - | rgf3 [NCU02131] or rgf1 [NCU00668] or NCU07578 or NCU00316 or cdc24 [NCU06067] | -
TRANS-RXN2T-287 | UDP [cytosol] <-> UDP [glyoxysome] | several | - | NCU07578 | -
TRANS-RXN2T-81 | phosphate [extracellular space] -> phosphate [cytosol] | several | - | pho-5 [NCU08325] or NCU08743 | -
TRANS-RXN2T-282 | inosine-5'-phosphate [cytosol] <-> inosine-5'-phosphate [mitochondrial lumen] | several | - | rgf3 [NCU02131] or rgf1 [NCU00668] or NCU07578 or NCU00316 or cdc24 [NCU06067] | -
TRANS-RXN2T-257 | 3-hydroxyanthranilate [extracellular space] -> 3-hydroxyanthranilate [cytosol] | several | - | - | -
TRANS-RXN2T-73 | H+ [extracellular space] + uracil [extracellular space] -> H+ [cytosol] + uracil [cytosol] | several | - | NCU07334 | -
TRANS-RXN2T-302 | cyclic-AMP [cytosol] <-> cyclic-AMP [mitochondrial lumen] | several | - | rgf3 [NCU02131] or rgf1 [NCU00668] or NCU07578 or NCU00316 or cdc24 [NCU06067] | -
TRANS-RXN2T-309 | 2-butanoate [extracellular space] <-> 2-butanoate [cytosol] | several | - | NCU06032 | -
TRANS-RXN2T-309 | 2-butanoate [cytosol] <-> 2-butanoate [glyoxysome] | several | - | NCU06032 | -
TRANS-RXN2T-290 | dUTP [cytosol] <-> dUTP [glyoxysome] | several | - | NCU07578 | -
TRANS-RXN2T-285 | AMP [cytosol] <-> AMP [glyoxysome] | several | - | NCU07578 | -
TRANS-RXN2T-278 | UTP [cytosol] <-> UTP [glyoxysome] | several | - | NCU07578 | -
TRANS-RXN2T-295 | dUMP [cytosol] <-> dUMP [mitochondrial lumen] | several | - | rgf3 [NCU02131] or rgf1 [NCU00668] or NCU07578 or NCU00316 or cdc24 [NCU06067] | -
TRANS-RXN2T-316 | 16-hydroxypalmitate [cytosol] <-> 16-hydroxypalmitate [glyoxysome] | several | - | NCU06032 | -
TRANS-RXN2T-289 | dTTP [cytosol] <-> dTTP [mitochondrial lumen] | several | - | rgf3 [NCU02131] or rgf1 [NCU00668] or NCU07578 or NCU00316 or cdc24 [NCU06067] | -
TRANS-RXN2T-251 | riboflavin [extracellular space] -> riboflavin [cytosol] | several | - | - | -
TRANS-RXN2T-297 | dTDP [cytosol] <-> dTDP [glyoxysome] | several | - | NCU07578 | -
TRANS-RXN2T-196 | GDP [mitochondrial lumen] + GTP [cytosol] -> GDP [cytosol] + GTP [mitochondrial lumen] | several | - | NCU03561 | -
TRANS-RXN2T-269 | D-methionine [extracellular space] -> D-methionine [cytosol] | several | - | nap-1 [NCU03815] | -
TRANS-RXN2T-269 | D-methionine [cytosol] -> D-methionine [mitochondrial lumen] | several | - | nap-1 [NCU03815] | -
TRANS-RXN-199 | cytosine [extracellular space] + H+ [extracellular space] -> cytosine [cytosol] + H+ [cytosol] | several | - | - | -
TRANS-RXN2T-218 | H2O [glyoxysome] <-> H2O [cytosol] | several | - | NCU08052 (can also be spontaneous) | -
TRANS-RXN2T-334 | H2O [extracellular space] -> H2O [cytosol] | several | - | NCU01480 | -
TRANS-RXN2T-256 | N-dimethylethanolamine [extracellular space] -> N-dimethylethanolamine [cytosol] | several | - | - | -
TRANS-RXN2T-300 | dCDP [cytosol] <-> dCDP [mitochondrial lumen] | several | - | rgf3 [NCU02131] or rgf1 [NCU00668] or NCU07578 or NCU00316 or cdc24 [NCU06067] | -
TRANS-RXN2T-244 | nicotinamide [extracellular space] -> nicotinamide [cytosol] | several | - | - | -
TRANS-RXN2T-342 | L-alanine [extracellular space] + H+ [extracellular space] -> L-alanine [cytosol] + H+ [cytosol] | several | - | mtr [NCU06619] or NCU05830 or NCU05776 or NCU05198 | -
TRANS-RXN2T-274 | L-alanine [cytosol] -> L-alanine [mitochondrial lumen] | several | - | nap-1 [NCU03815] | -
TRANS-RXN2T-18 | alpha-D-fructofuranose [extracellular space] + H+ [extracellular space] -> beta-D-fructofuranose [cytosol] + H+ [cytosol] | several | - | - | -
TRANS-RXN2T-91 | D-gluconate [extracellular space] + H+ [extracellular space] -> D-gluconate [cytosol] + H+ [cytosol] | several | - | NCU16534 | -
TRANS-RXN2T-11 | L-proline [extracellular space] + H+ [extracellular space] -> L-proline [cytosol] + H+ [cytosol] | several | - | NCU00721 or NCU04468 | -
TRANS-RXN2T-292 | dCTP [cytosol] <-> dCTP [mitochondrial lumen] | several | - | rgf3 [NCU02131] or rgf1 [NCU00668] or NCU07578 or NCU00316 or cdc24 [NCU06067] | -
TRANS-RXN2T-236 | H+ [nuclear lumen] -> H+ [cytosol] | several | - | NCU00227 (can also be spontaneous) | -
TRANS-RXN2T-320 | palmitate [cytosol] <-> palmitate [glyoxysome] | several | - | NCU06032 | -
TRANS-RXN2T-301 | 2'-deoxyadenosine-5'-diphosphate [cytosol] <-> 2'-deoxyadenosine-5'-diphosphate [mitochondrial lumen] | several | - | rgf3 [NCU02131] or rgf1 [NCU00668] or NCU07578 or NCU00316 or cdc24 [NCU06067] | -
TRANS-RXN2T-18 | beta-L-arabinopyranose [extracellular space] + H+ [extracellular space] -> beta-L-arabinopyranose [cytosol] + H+ [cytosol] | several | - | - | -
TRANS-RXN2T-294 | dTMP [cytosol] <-> dTMP [mitochondrial lumen] | several | - | rgf3 [NCU02131] or rgf1 [NCU00668] or NCU07578 or NCU00316 or cdc24 [NCU06067] | -
TRANS-RXN2T-239 | acetyl-CoA [cytosol] <-> acetyl-CoA [glyoxysome] | several | - | - | -
TRANS-RXN2T-223 | NAD+ [glyoxysome] <-> NAD+ [cytosol] | several | - | NCU08941 | -
TRANS-RXN2T-48 | chloride [extracellular space] -> chloride [cytosol] | several | - | NCU06624 or NCU06444 or NCU03784 | -
TRANS-RXN2T-143 | Fe3+ [extracellular space] + H+ [extracellular space] -> Fe3+ [cytosol] + H+ [cytosol] | several | - | NCU03497 | -
TRANS-RXN2T-267 | 1-20:0-2-18:0-diacylglycerol [extracellular space] <-> 1-20:0-2-18:0-diacylglycerol [cytosol] | several | - | NCU01993 | -
TRANS-RXN2T-13 | formate [extracellular space] <-> formate [cytosol] | several | - | NCU00758 | -
TRANS-RXN2T-272 | L-homocysteine [extracellular space] -> L-homocysteine [cytosol] | several | - | nap-1 [NCU03815] | -
TRANS-RXN2T-336 | H+ [extracellular space] + L-tryptophan [extracellular space] -> H+ [cytosol] + L-tryptophan [cytosol] | several | - | mtr [NCU06619] or NCU05830 or NCU05776 or NCU05198 | -
RXN2T-541 | a cellodextrin [extracellular space] -> a cellodextrin [cytosol] | several | - | - | -
TRANS-RXN2T-341 | L-leucine [extracellular space] + H+ [extracellular space] -> L-leucine [cytosol] + H+ [cytosol] | several | - | mtr [NCU06619] or NCU05830 or NCU05776 or NCU05198 | -
TRANS-RXN2T-288 | CDP [cytosol] <-> CDP [mitochondrial lumen] | several | - | rgf3 [NCU02131] or rgf1 [NCU00668] or NCU07578 or NCU00316 or cdc24 [NCU06067] | -
TRANS-RXN2T-297 | dTDP [cytosol] <-> dTDP [mitochondrial lumen] | several | - | rgf3 [NCU02131] or rgf1 [NCU00668] or NCU07578 or NCU00316 or cdc24 [NCU06067] | -
TRANS-RXN2T-67 | myo-inositol [extracellular space] + H+ [extracellular space] -> myo-inositol [cytosol] + H+ [cytosol] | several | - | NCU06846 | -
TRANS-RXN2T-35 | L-methionine [extracellular space] + H+ [extracellular space] -> L-methionine [cytosol] + H+ [cytosol] | several | - | NCU10675 or NCU07754 or NCU04942 or NCU02195 | -
TRANS-RXN2T-299 | 2'-deoxyguanosine-5'-diphosphate [cytosol] <-> 2'-deoxyguanosine-5'-diphosphate [mitochondrial lumen] | several | - | rgf3 [NCU02131] or rgf1 [NCU00668] or NCU07578 or NCU00316 or cdc24 [NCU06067] | -
TRANS-RXN2T-190 | fumarate [extracellular space] -> fumarate [cytosol] | several | - | NCU01514 | -
TRANS-RXN2T-82 | fumarate [cytosol] <-> fumarate [mitochondrial lumen] | several | - | NCU08561 | -
TRANS-RXN2T-270 | L-ornithine [extracellular space] + H+ [cytosol] -> L-ornithine [cytosol] + H+ [extracellular space] | several | - | nap-1 [NCU03815] | -
TRANS-RXN2T-270 | L-ornithine [cytosol] + H+ [vacuolar lumen] <-> L-ornithine [vacuolar lumen] + H+ [cytosol] | several | - | NCU06231 | -
TRANS-RXN2T-193 | L-ornithine [mitochondrial lumen] + H+ [cytosol] <-> L-ornithine [cytosol] + H+ [mitochondrial lumen] | several | - | NCU06231 or arg-13 [NCU02802] | -
TRANS-RXN2T-329 | 13(S)-hydroperoxylinolenate [cytosol] <-> 13(S)-hydroperoxylinolenate [glyoxysome] | several | - | NCU06032 | -
RXN-9615 | ammonia [extracellular space] -> ammonia [cytosol] | several | - | NCU01065 or NCU05843 or NCU03257 or NCU06613 | -
TRANS-RXN2T-234 | L-glutamine [extracellular space] + H+ [extracellular space] -> L-glutamine [cytosol] + H+ [cytosol] | several | - | mtr [NCU06619] | -
TRANS-RXN2T-266 | L-glutamine [cytosol] + H+ [cytosol] -> L-glutamine [mitochondrial lumen] + H+ [mitochondrial lumen] | several | - | mtr [NCU06619] | -
TRANS-RXN2T-49 | L-glutamine [cytosol] -> L-glutamine [nuclear lumen] | several | - | nap-1 [NCU03815] | -
3.6.3.6-RXN | ATP [cytosol] + H2O [cytosol] -> ADP [cytosol] + H+ [extracellular space] + phosphate [cytosol] | several | - | pma-1 [NCU01680] | -
TRANS-RXN2T-279 | CTP [cytosol] <-> CTP [glyoxysome] | several | - | NCU07578 | -
TRANS-RXN2T-32 | GTP [mitochondrial lumen] <-> GTP [cytosol] | several | - | NCU01911 | -
TRANS-RXN2T-236 | H+ [extracellular space] -> H+ [cytosol] | several | - | NCU00227 (can also be spontaneous) | -
TRANS-RXN2T-157 | phosphate [nuclear lumen] -> phosphate [cytosol] | several | - | NCU07465 or NCU05390 | -
TRANS-RXN2T-231 | oxygen [cytosol] <-> oxygen [mitochondrial lumen] | several | - | none (spontaneous) | -
TRANS-RXN2T-308 | behenate [cytosol] <-> behenate [glyoxysome] | several | - | NCU06032 | -
TRANS-RXN2T-219 | cellobiose [extracellular space] -> cellobiose [cytosol] | several | - | cdt-2 [NCU08114] or cdt-1 [NCU00801] | -
TRANS-RXN2T-301 | 2'-deoxyadenosine-5'-diphosphate [cytosol] <-> 2'-deoxyadenosine-5'-diphosphate [glyoxysome] | several | - | NCU07578 | -
TRANS-RXN2T-319 | stearate [cytosol] <-> stearate [glyoxysome] | several | - | NCU06032 | -
TRANS-RXN2T-18 | D-glyceraldehyde [extracellular space] + H+ [extracellular space] -> D-glyceraldehyde [cytosol] + H+ [cytosol] | several | - | - | -
TRANS-RXN2T-280 | ATP [cytosol] <-> ATP [glyoxysome] | several | - | NCU07578 | -
TRANS-RXN2T-314 | omega-hydroxy behenate [cytosol] <-> omega-hydroxy behenate [glyoxysome] | several | - | NCU06032 | -
TRANS-RXN2T-258 | 3-hydroxy-L-kynurenine [extracellular space] -> 3-hydroxy-L-kynurenine [cytosol] | several | - | - | -
TRANS-RXN2T-299 | 2'-deoxyguanosine-5'-diphosphate [cytosol] <-> 2'-deoxyguanosine-5'-diphosphate [glyoxysome] | several | - | NCU07578 | -
TRANS-RXN2T-57 | L-arginine [extracellular space] + H+ [cytosol] -> L-arginine [cytosol] + H+ [extracellular space] | several | - | NCU06231 or pmb [NCU05168] | -
TRANS-RXN2T-57 | L-arginine [cytosol] + H+ [vacuolar lumen] -> L-arginine [vacuolar lumen] + H+ [cytosol] | several | - | NCU06231 or pmb [NCU05168] | -
TRANS-RXN2T-322 | alpha-linolenate [cytosol] <-> alpha-linolenate [glyoxysome] | several | - | NCU06032 | -
TRANS-RXN2T-75 | (R)-pantothenate [extracellular space] + H+ [extracellular space] -> (R)-pantothenate [cytosol] + H+ [cytosol] | several | - | NCU07620 | -
TRANS-RXN2T-232 | CO2 [glyoxysome] <-> CO2 [cytosol] | several | - | none (spontaneous) | -
TRANS-RXN2T-284 | CMP [cytosol] <-> CMP [glyoxysome] | several | - | NCU07578 | -
TRANS-RXN2T-288 | CDP [cytosol] <-> CDP [glyoxysome] | several | - | NCU07578 | -
TRANS-RXN2T-276 | L-glutamine [extracellular space] -> L-glutamine [cytosol] | several | - | nap-1 [NCU03815] | -
TRANS-RXN2T-323 | linoleate [cytosol] <-> linoleate [glyoxysome] | several | - | NCU06032 | -
TRANS-RXN2T-345 | 1-arachadoylglycerol 3-phosphate [extracellular space] + H+ [extracellular space] -> 1-arachadoylglycerol 3-phosphate [cytosol] + H+ [cytosol] | several | - | NCU04809 | -
TRANS-RXN2T-289 | dTTP [cytosol] <-> dTTP [glyoxysome] | several | - | NCU07578 | -
TRANS-RXN2T-298 | dUDP [cytosol] <-> dUDP [glyoxysome] | several | - | NCU07578 | -
TRANS-RXN2T-231 | oxygen [cytosol] <-> oxygen [glyoxysome] | several | - | none (spontaneous) | -
TRANS-RXN2T-282 | inosine-5'-phosphate [cytosol] <-> inosine-5'-phosphate [glyoxysome] | several | - | NCU07578 | -
TRANS-RXN2T-86 | guanine [extracellular space] -> guanine [cytosol] | several | - | NCU09758 | -
TRANS-RXN2T-332 | sulfite [extracellular space] -> sulfite [cytosol] | several | - | NCU01480 | -
TRANS-RXN2T-240 | NADH [glyoxysome] <-> NADH [cytosol] | several | - | - | -
TRANS-RXN2T-294 | dTMP [cytosol] <-> dTMP [glyoxysome] | several | - | NCU07578 | -
TRANS-RXN2T-290 | dUTP [cytosol] <-> dUTP [mitochondrial lumen] | several | - | rgf3 [NCU02131] or rgf1 [NCU00668] or NCU07578 or NCU00316 or cdc24 [NCU06067] | -
TRANS-RXN2T-305 | adenosine 2'-monophosphate [cytosol] <-> adenosine 2'-monophosphate [mitochondrial lumen] | several | - | rgf3 [NCU02131] or rgf1 [NCU00668] or NCU07578 or NCU00316 or cdc24 [NCU06067] | -
TRANS-RXN2T-303 | uridine 2'-monophosphate [cytosol] <-> uridine 2'-monophosphate [mitochondrial lumen] | several | - | rgf3 [NCU02131] or rgf1 [NCU00668] or NCU07578 or NCU00316 or cdc24 [NCU06067] | -
TRANS-RXN2T-307 | lignocerate [cytosol] <-> lignocerate [glyoxysome] | several | - | NCU06032 | -
TRANS-RXN2T-225 | ADP [nuclear lumen] + ATP [cytosol] + H+ [nuclear lumen] -> ADP [cytosol] + ATP [nuclear lumen] + H+ [cytosol] | several | - | aac [NCU09477] | -
TRANS-RXN2T-88 | urea [extracellular space] -> urea [cytosol] | several | - | NCU09909 | -
TRANS-RXN2T-223 | NAD+ [cytosol] <-> NAD+ [mitochondrial lumen] | several | - | NCU08941 | -
TRANS-RXN2T-252 | p-aminobenzoate [extracellular space] -> p-aminobenzoate [cytosol] | several | - | - | -
TRANS-RXN2T-33 | GDP [cytosol] -> GDP [mitochondrial lumen] | several | - | NCU01911 | -
RXN-9615 | ammonia [cytosol] <-> ammonia [mitochondrial lumen] | several | - | NCU01065 or NCU05843 or NCU03257 or NCU06613 | -
TRANS-RXN2T-87 | UDP-D-galactose [extracellular space] -> UDP-D-galactose [cytosol] | several | - | NCU09792 | -
TRANS-RXN2T-363 | beta-D-glucose [periplasmic space (sensu Fungi)] + H+ [periplasmic space (sensu Fungi)] -> beta-D-glucose [cytosol] + H+ [cytosol] | several | - | hgt-1 [NCU10021] | -
TRANS-RXN2T-286 | ADP [cytosol] <-> ADP [glyoxysome] | several | - | NCU07578 | -
TRANS-RXN2T-36 | glycerol [extracellular space] + H+ [extracellular space] -> glycerol [cytosol] + H+ [cytosol] | several | - | NCU02591 | -
TRANS-RXN2T-312 | 18-hydroxylinoleate [cytosol] <-> 18-hydroxylinoleate [glyoxysome] | several | - | NCU06032 | -
TRANS-RXN2T-321 | oleate [cytosol] <-> oleate [glyoxysome] | several | - | NCU06032 | -
TRANS-RXN2T-277 | L-asparagine [extracellular space] <-> L-asparagine [cytosol] | several | - | nap-1 [NCU03815] | -
TRANS-RXN2T-18 | D-xylulose [extracellular space] + H+ [extracellular space] -> D-xylulose [cytosol] + H+ [cytosol] | several | - | - | -
TRANS-RXN-198 | adenine [extracellular space] + H+ [extracellular space] -> adenine [cytosol] + H+ [cytosol] | several | - | - | -
TRANS-RXN2T-157 | phosphate [glyoxysome] <-> phosphate [cytosol] | several | - | NCU07465 or NCU05390 | -
RXN2T-9 | H+ [extracellular space] + alpha-D-xylose [extracellular space] -> H+ [cytosol] + alpha-D-xylose [cytosol] | several | - | NCU05853 | -
TRANS-RXN2T-291 | dGTP [cytosol] <-> dGTP [mitochondrial lumen] | several | - | rgf3 [NCU02131] or rgf1 [NCU00668] or NCU07578 or NCU00316 or cdc24 [NCU06067] | -
TRANS-RXN2T-49 | L-glutamate [nuclear lumen] -> L-glutamate [cytosol] | several | - | nap-1 [NCU03815] | -
TRANS-RXN2T-275 | L-glutamate [cytosol] <-> L-glutamate [mitochondrial lumen] | several | - | nap-1 [NCU03815] | -
TRANS-RXN2T-275 | L-glutamate [cytosol] <-> L-glutamate [extracellular space] | several | - | nap-1 [NCU03815] | -
TRANS-RXN2T-344 | 1-18:0-2-20:4-phosphatidate [extracellular space] + H+ [extracellular space] -> 1-18:0-2-20:4-phosphatidate [cytosol] + H+ [cytosol] | several | - | NCU04809 | -
TRANS-RXN2T-70 | myo-inositol [extracellular space] -> myo-inositol [cytosol] | several | - | NCU07199 | -
RXN2T-69-R2L[CCO-EXTRACELLULAR] | bicarbonate [extracellular space] <-> bicarbonate [cytosol] | several | - | - | -
RXN2T-69 | bicarbonate [cytosol] <-> bicarbonate [mitochondrial lumen] | several | - | - | -
RXN2T-69 | bicarbonate [cytosol] -> bicarbonate [nuclear lumen] | several | - | - | -
TRANS-RXN2T-273 | L-methionine [mitochondrial lumen] -> L-methionine [cytosol] | several | - | nap-1 [NCU03815] | -
TRANS-RXN2T-265 | citrate [mitochondrial lumen] + D-threo-isocitrate [cytosol] <-> citrate [cytosol] + D-threo-isocitrate [mitochondrial lumen] | several | - | NCU05075 | -
TRANS-RXN2T-191 | 2-oxoglutarate [cytosol] + citrate [mitochondrial lumen] <-> 2-oxoglutarate [mitochondrial lumen] + citrate [cytosol] | several | - | NCU01689 | -
TRANS-RXN2T-154 | 2-oxoglutarate [mitochondrial lumen] -> 2-oxoglutarate [cytosol] | several | - | NCU04837 | -
TRANS-RXN2T-265 | citrate [glyoxysome] + D-threo-isocitrate [cytosol] <-> citrate [cytosol] + D-threo-isocitrate [glyoxysome] | several | - | NCU05075 | -
TRANS-RXN2T-18 | dihydroxy-acetone [extracellular space] + H+ [extracellular space] -> dihydroxy-acetone [cytosol] + H+ [cytosol] | several | - | - | -
TRANS-RXN2T-250 | quinolinate [extracellular space] -> quinolinate [cytosol] | several | - | - | -
TRANS-RXN2T-218 | H2O [mitochondrial lumen] <-> H2O [cytosol] | several | - | NCU08052 (can also be spontaneous) | -
ATPSYN-RXN | ATP [cytosol] + 3 H+ [cytosol] + H2O [cytosol] <-> ADP [cytosol] + 4 H+ [extracellular space] + phosphate [cytosol] | several | - | NCU03544 or (vma-9 [NCU07681] and vph-1 [NCU03463] and vma-16 [NCU09747] and vma-11 [NCU00667] and vma-10 [NCU05118] and vma-8 [NCU08035] and vma-7 [NCU04387] and vma-6 [NCU03395] and vma-5 [NCU09897] and vma-4 [NCU07446] and vma-13 [NCU02746] and vma-3 [NCU01332] and vma-2 [NCU08515] and vma-1 [NCU01207]) | -
TRANS-RXN2T-317 | 16-oxo-palmitate [cytosol] <-> 16-oxo-palmitate [glyoxysome] | several | - | NCU06032 | -
ATPSYN-RXN | ADP [mitochondrial lumen] + 4 H+ [cytosol] + phosphate [mitochondrial lumen] <-> ATP [mitochondrial lumen] + 3 H+ [mitochondrial lumen] + H2O [mitochondrial lumen] | several | - | (NCU00502 and NCU09119 and des [NCU00385] and NCU01606 and oli [NCU02250] and atp-2 [NCU05430] and atp-1 [NCU02514] and NCU00636 and NCU00644 and NCU03199 and NCU05220) or NCU04008 or NCU04481 | -
TRANS-RXN2T-215 | H+ [extracellular space] + pyruvate [extracellular space] -> H+ [cytosol] + pyruvate [cytosol] | several | - | NCU07607 | -
TRANS-RXN2T-215 | H+ [cytosol] + pyruvate [cytosol] -> H+ [mitochondrial lumen] + pyruvate [mitochondrial lumen] | several | - | NCU07607 | -
TRANS-RXN2T-232 | CO2 [cytosol] <-> CO2 [extracellular space] | several | - | none (spontaneous) | -
TRANS-RXN0-277 | NAD+ [cytosol] + NADPH [cytosol] + H+ [extracellular space] -> NADH [cytosol] + NADP+ [cytosol] + H+ [cytosol] | several | - | NCU01140 | -
TRANS-RXN2T-83 | succinate [cytosol] <-> succinate [glyoxysome] | several | - | NCU08561 | -
TRANS-RXN2T-18 | alpha-D-fructopyranose [extracellular space] + H+ [extracellular space] -> alpha-D-fructopyranose [cytosol] + H+ [cytosol] | several | - | - | -
TRANS-RXN2T-243 | L-citrulline [extracellular space] -> L-citrulline [cytosol] | several | - | - | -
TRANS-RXN2T-18 | L-sorbose [extracellular space] + H+ [extracellular space] -> L-sorbose [cytosol] + H+ [cytosol] | several | - | - | -
TRANS-RXN2T-304 | cytidine 2'-monophosphate [cytosol] <-> cytidine 2'-monophosphate [mitochondrial lumen] | several | - | rgf3 [NCU02131] or rgf1 [NCU00668] or NCU07578 or NCU00316 or cdc24 [NCU06067] | -
TRANS-RXN2T-325 | 12-oxo-cis-10,15-phytodienoate [cytosol] <-> 12-oxo-cis-10,15-phytodienoate [glyoxysome] | several | - | NCU06032 | -
TRANS-RXN2T-247 | indole [extracellular space] -> indole [cytosol] | several | - | - | -
TRANS-RXN2T-304 | cytidine 2'-monophosphate [cytosol] <-> cytidine 2'-monophosphate [glyoxysome] | several | - | NCU07578 | -
TRANS-RXN2T-69 | allantoate [extracellular space] -> allantoate [cytosol] | several | - | NCU07140 | -
TRANS-RXN2T-333 | thiosulfate [extracellular space] -> thiosulfate [cytosol] | several | - | NCU01480 | -
RXN2T-7 | beta-D-glucose [extracellular space] + H+ [extracellular space] -> beta-D-glucose [cytosol] + H+ [cytosol] | several | - | NCU06358 or NCU08152 or NCU05627 or NCU08180 or NCU01813 or NCU04963 or NCU07169 | -
TRANS-RXN2T-328 | arachidate [cytosol] <-> arachidate [glyoxysome] | several | - | NCU06032 | -
TRANS-RXN2T-339 | L-phenylalanine [extracellular space] + H+ [extracellular space] -> L-phenylalanine [cytosol] + H+ [cytosol] | several | - | mtr [NCU06619] or NCU05830 or NCU05776 or NCU05198 | -
TRANS-RXN2T-220 | CoA [mitochondrial lumen] <-> CoA [cytosol] | several | - | NCU08326 | -
TRANS-RXN2T-225 | ADP [glyoxysome] + ATP [cytosol] + H+ [glyoxysome] -> ADP [cytosol] + ATP [glyoxysome] + H+ [cytosol] | several | - | aac [NCU09477] | -
TRANS-RXN2T-318 | 18-oxo-oleate [cytosol] <-> 18-oxo-oleate [glyoxysome] | several | - | NCU06032 | -
TRANS-RXN2T-253 | kynurenine [extracellular space] -> kynurenine [cytosol] | several | - | - | -
TRANS-RXN2T-218 | H2O [cytosol] -> H2O [nuclear lumen] | several | - | NCU08052 (can also be spontaneous) | -
TRANS-RXN2T-306 | guanosine 2'-monophosphate [cytosol] <-> guanosine 2'-monophosphate [glyoxysome] | several | - | NCU07578 | -
TRANS-RXN2T-218 | H2O [cytosol] <-> H2O [extracellular space] | several | - | NCU08052 (can also be spontaneous) | -
3.6.3.27-RXN | ATP [cytosol] + phosphate [extracellular space] + H2O [cytosol] -> ADP [cytosol] + H+ [cytosol] + 2 phosphate [cytosol] | several | - | NCU08439 | -
TRANS-RXN2T-18 | beta-D-fructopyranose [extracellular space] + H+ [extracellular space] -> beta-D-fructopyranose [cytosol] + H+ [cytosol] | several | - | - | -
TRANS-RXN2T-293 | dATP [cytosol] <-> dATP [mitochondrial lumen] | several | - | rgf3 [NCU02131] or rgf1 [NCU00668] or NCU07578 or NCU00316 or cdc24 [NCU06067] | -
TRANS-RXN2T-260 | ethanol [cytosol] <-> ethanol [extracellular space] | several | - | none (spontaneous) | -
TRANS-RXN2T-233 | acetate [extracellular space] <-> acetate [cytosol] | several | - | NCU01231 | -
TRANS-RXN2T-233 | acetate [cytosol] <-> acetate [mitochondrial lumen] | several | - | NCU06043 | -
TRANS-RXN2T-18 | beta-D-fructofuranose [extracellular space] + H+ [extracellular space] -> beta-D-fructofuranose [cytosol] + H+ [cytosol] | several | - | - | -
TRANS-RXN2T-190 | (S)-malate [extracellular space] -> (S)-malate [cytosol] | several | - | NCU01514 | -
RXN2T-68 | (S)-malate [cytosol] <-> (S)-malate [mitochondrial lumen] | several | - | - | -
RXN2T-68 | (S)-malate [glyoxysome] <-> (S)-malate [cytosol] | several | - | - | -
TRANS-RXN2T-347 | H+ [cytosol] + spermidine [extracellular space] <-> H+ [extracellular space] + spermidine [cytosol] | several | - | - | -
TRANS-RXN2T-347 | H+ [vacuolar lumen] + spermidine [cytosol] <-> H+ [cytosol] + spermidine [vacuolar lumen] | several | - | - | -
TRANS-RXN2T-302 | cyclic-AMP [cytosol] <-> cyclic-AMP [glyoxysome] | several | - | NCU07578 | -
TRANS-RXN2T-338 | H+ [extracellular space] + L-serine [extracellular space] -> H+ [cytosol] + L-serine [cytosol] | several | - | mtr [NCU06619] or NCU05830 or NCU05776 or NCU05198 | -
TRANS-RXN2T-281 | uridine-5'-phosphate [cytosol] <-> uridine-5'-phosphate [glyoxysome] | several | - | NCU07578 | -
TRANS-RXN2T-14 | L-aspartate [extracellular space] + H+ [extracellular space] -> L-aspartate [cytosol] + H+ [cytosol] | several | - | NCU05830 or mtr [NCU06619] or NCU05776 or NCU05198 | -
TRANS-RXN2T-49 | L-aspartate [cytosol] -> L-aspartate [nuclear lumen] | several | - | nap-1 [NCU03815] | -
TRANS-RXN2T-326 | 12,13(S)-epoxylinolenate [cytosol] <-> 12,13(S)-epoxylinolenate [glyoxysome] | several | - | NCU06032 | -
TRANS-RXN2T-248 | anthranilate [extracellular space] -> anthranilate [cytosol] | several | - | - | -
TRANS-RXN2T-18 | L-xylulose [extracellular space] + H+ [extracellular space] -> L-xylulose [cytosol] + H+ [cytosol] | several | - | - | -
TRANS-RXN2T-285 | AMP [cytosol] <-> AMP [mitochondrial lumen] | several | - | rgf3 [NCU02131] or rgf1 [NCU00668] or NCU07578 or NCU00316 or cdc24 [NCU06067] | -
NADH-DEHYDROG-A-RXN | NADH [mitochondrial lumen] + 5 H+ [mitochondrial lumen] + ubiquinone-9 [cytosol] -> ubiquinol-9 [cytosol] + NAD+ [mitochondrial lumen] + 4 H+ [cytosol] | several | - | NCU-16004__SBML_DOT__5 [NCU-16004_._5] and NCU-16013__SBML_DOT__5 [NCU-16013_._5] and NCU-16021__SBML_DOT__5 [NCU-16021_._5] and NCU-16007__SBML_DOT__5 [NCU-16007_._5] and NCU-16006__SBML_DOT__5 [NCU-16006_._5] and NCU-16019__SBML_DOT__5 [NCU-16019_._5] and aac [NCU09477] and nuo18.4 [NCU00484] and nuo14.8 [NCU00418] and nuo6.6 [NCU00160] and nuo10.6 [NCU09002] and nuo12.3 [NCU03093] and nuo49 [NCU02534] and nuo17.8 [NCU00969] and nuo20.8 [NCU02472] and nuo9.5 [NCU00670] and nuo20.9 [NCU01859] and nuo10.5 [NCU03156] and nuo14 [NCU09299] and nuo20.1 [NCU09460] and nuo21.3b [NCU02280] and nuo40 [NCU02373] and nuo78 [NCU01765] and nuo21.3c [NCU05009] and nuo9.8 [NCU04781] and nuo11.6 [NCU04753] and nuo19.3 [NCU03953] and nuo30.4 [NCU04074] and nuo51 [NCU04044] and nuo29.9 [NCU05299] and nuo21 [NCU05221] and nuo11.5 [NCU01360] and nuo10.4 [NCU01467] and nuo21.3a [NCU08930] and nuo24 [NCU01169] and nuo13.4 [NCU01142] | -
TRANS-RXN2T-278 | UTP [cytosol] <-> UTP [mitochondrial lumen] | several | - | rgf3 [NCU02131] or rgf1 [NCU00668] or NCU07578 or NCU00316 or cdc24 [NCU06067] | -
TRANS-RXN2T-310 | 20-hydroxyicosanoate [cytosol] <-> 20-hydroxyicosanoate [glyoxysome] | several | - | NCU06032 | -
ATPSYN-RXN | ADP [cytosol] + 4 H+ [vacuolar lumen] + phosphate [cytosol] <-> ATP [cytosol] + 3 H+ [cytosol] + H2O [cytosol] | several | - | vma-9 [NCU07681] and vph-1 [NCU03463] and vma-16 [NCU09747] and vma-11 [NCU00667] and vma-10 [NCU05118] and vma-8 [NCU08035] and vma-7 [NCU04387] and vma-6 [NCU03395] and vma-5 [NCU09897] and vma-4 [NCU07446] and vma-13 [NCU02746] and vma-3 [NCU01332] and vma-2 [NCU08515] and vma-1 [NCU01207] | -
TRANS-RXN2T-43 | H+ [extracellular space] + sulfate [extracellular space] -> H+ [cytosol] + sulfate [cytosol] | several | - | cys-14 [NCU04433] or NCU03235 | -
TRANS-RXN2T-6 | adenine [extracellular space] -> adenine [cytosol] | several | - | NCU07578 or NCU00316 | -
TRANS-RXN2T-295 | dUMP [cytosol] <-> dUMP [glyoxysome] | several | - | NCU07578 | -
TRANS-RXN2T-12 | nitrite [extracellular space] -> nitrite [cytosol] | several | - | NCU00758 | -
TRANS-RXN2T-18 | beta-D-mannose [extracellular space] + H+ [extracellular space] -> beta-D-mannose [cytosol] + H+ [cytosol] | several | - | - | -
TRANS-RXN2T-254 | hypoxanthine [extracellular space] -> hypoxanthine [cytosol] | several | - | - | -
TRANS-RXN2T-231 | oxygen [extracellular space] <-> oxygen [cytosol] | several | - | none (spontaneous) | -
TRANS-RXN2T-225 | ADP [cytosol] + ATP [mitochondrial lumen] + H+ [cytosol] -> ADP [mitochondrial lumen] + ATP [cytosol] + H+ [mitochondrial lumen] | several | - | aac [NCU09477] | -
TRANS-RXN2T-18 | alpha-D-ribofuranose [extracellular space] + H+ [extracellular space] -> alpha-D-ribofuranose [cytosol] + H+ [cytosol] | several | - | - | -
TRANS-RXN2T-330 | 13(S)-hydroperoxyoctadeca-9,11-dienoate [cytosol] <-> 13(S)-hydroperoxyoctadeca-9,11-dienoate [glyoxysome] | several | - | NCU06032 | -
TRANS-RXN2T-18 | alpha-D-glucose [extracellular space] + H+ [extracellular space] -> alpha-D-glucose [cytosol] + H+ [cytosol] | several | - | - | -
TRANS-RXN2T-33 | GDP [extracellular space] -> GDP [cytosol] | several | - | NCU01911 | -
TRANS-RXN2T-300 | dCDP [cytosol] <-> dCDP [glyoxysome] | several | - | NCU07578 | -
TRANS-RXN2T-18 | beta-D-ribofuranose [extracellular space] + H+ [extracellular space] -> beta-D-ribofuranose [cytosol] + H+ [cytosol] | several | - | - | -
TRANS-RXN2T-287 | UDP [cytosol] <-> UDP [mitochondrial lumen] | several | - | rgf3 [NCU02131] or rgf1 [NCU00668] or NCU07578 or NCU00316 or cdc24 [NCU06067] | -
TRANS-RXN2T-18 | beta-D-galactose [extracellular space] + H+ [extracellular space] -> beta-D-galactose [cytosol] + H+ [cytosol] | several | - | - | -
TRANS-RXN2T-343 | L-cysteine [extracellular space] + H+ [extracellular space] -> L-cysteine [cytosol] + H+ [cytosol] | several | - | mtr [NCU06619] or NCU05830 or NCU05776 or NCU05198 | -
TRANS-RXN2T-281 | uridine-5'-phosphate [cytosol] <-> uridine-5'-phosphate [mitochondrial lumen] | several | - | rgf3 [NCU02131] or rgf1 [NCU00668] or NCU07578 or NCU00316 or cdc24 [NCU06067] | -
TRANS-RXN2T-49 | N-carbamoyl-L-aspartate [nuclear lumen] -> N-carbamoyl-L-aspartate [cytosol] | several | - | nap-1 [NCU03815] | -
TRANS-RXN2T-291 | dGTP [cytosol] <-> dGTP [glyoxysome] | several | - | NCU07578 | -
TRANS-RXN2T-271 | L-homoserine [extracellular space] -> L-homoserine [cytosol] | several | - | nap-1 [NCU03815] | -
TRANS-RXN2T-296 | dCMP [cytosol] <-> dCMP [mitochondrial lumen] | several | - | rgf3 [NCU02131] or rgf1 [NCU00668] or NCU07578 or NCU00316 or cdc24 [NCU06067] | -
TRANS-RXN2T-315 | 18-hydroxyoleate [cytosol] <-> 18-hydroxyoleate [glyoxysome] | several | - | NCU06032 | -
TRANS-RXN2T-242 | FADH2 [glyoxysome] <-> FADH2 [cytosol] | several | - | - | -
TRANS-RXN2T-243 | L-citrulline [mitochondrial lumen] -> L-citrulline [cytosol] | several | - | - | -
TRANS-RXN2T-18 | alpha-D-galactose [extracellular space] + H+ [extracellular space] -> alpha-D-galactose [cytosol] + H+ [cytosol] | several | - | - | -
TRANS-RXN2T-78 | oxaloacetate [extracellular space] -> oxaloacetate [cytosol] | several | - | NCU07884 | -
TRANS-RXN2T-237 | FAD [cytosol] -> FAD [glyoxysome] | several | - | - | -
TRANS-RXN2T-292 | dCTP [cytosol] <-> dCTP [glyoxysome] | several | - | NCU07578 | -
TRANS-RXN2T-92 | D-mannitol [extracellular space] -> D-mannitol [cytosol] | several | - | - | -
TRANS-RXN2T-157 | phosphate [cytosol] -> phosphate [mitochondrial lumen] | several | - | NCU07465 or NCU05390 | -
TRANS-RXN2T-245 | nicotinate [extracellular space] -> nicotinate [cytosol] | several | - | - | -
TRANS-RXN2T-50 | cytosine [extracellular space] + purine [extracellular space] -> cytosine [cytosol] + purine [cytosol] | several | - | NCU04195 | -
TRANS-RXN2T-298 | dUDP [cytosol] <-> dUDP [mitochondrial lumen] | several | - | rgf3 [NCU02131] or rgf1 [NCU00668] or NCU07578 or NCU00316 or cdc24 [NCU06067] | -
TRANS-RXN2T-92 | D-sorbitol [extracellular space] -> D-sorbitol [cytosol] | several | - | - | -
TRANS-RXN2T-32 | GTP [extracellular space] -> GTP [cytosol] | several | - | NCU01911 | -
TRANS-RXN2T-268 | D-alanine [cytosol] -> D-alanine [mitochondrial lumen] | several | - | nap-1 [NCU03815] | -
TRANS-RXN2T-303 | uridine 2'-monophosphate [cytosol] <-> uridine 2'-monophosphate [glyoxysome] | several | - | NCU07578 | -
TRANS-RXN2T-283 | GMP [cytosol] <-> GMP [mitochondrial lumen] | several | - | rgf3 [NCU02131] or rgf1 [NCU00668] or NCU07578 or NCU00316 or cdc24 [NCU06067] | -
TRANS-RXN2T-74 | H+ [extracellular space] + phosphate [extracellular space] -> H+ [cytosol] + phosphate [cytosol] | several | - | pho-4 [NCU09564] or NCU07375 | -
TRANS-RXN2T-327 | arachidonate [cytosol] <-> arachidonate [glyoxysome] | several | - | NCU06032 | -
TRANS-RXN2T-284 | CMP [cytosol] <-> CMP [mitochondrial lumen] | several | - | rgf3 [NCU02131] or rgf1 [NCU00668] or NCU07578 or NCU00316 or cdc24 [NCU06067] | -
TRANS-RXN2T-83 | succinate [cytosol] <-> succinate [mitochondrial lumen] | several | - | NCU08561 | -
TRANS-RXN2T-264 | succinate [mitochondrial lumen] + ubiquinone-6 [cytosol] -> fumarate [mitochondrial lumen] + ubiquinol-6 [cytosol] | several | - | tca-10 [NCU00959] and tca-12 [NCU08336] and tca-11 [NCU07756] and tca-13 [NCU03031] | -
TRANS-RXN2T-263 | succinate [mitochondrial lumen] + ubiquinone-8 [cytosol] -> ubiquinol-8 [cytosol] + fumarate [mitochondrial lumen] | several | - | tca-10 [NCU00959] and tca-12 [NCU08336] and tca-11 [NCU07756] and tca-13 [NCU03031] | -
TRANS-RXN2T-262 | succinate [mitochondrial lumen] + ubiquinone-9 [cytosol] -> ubiquinol-9 [cytosol] + fumarate [mitochondrial lumen] | several | - | tca-10 [NCU00959] and tca-12 [NCU08336] and tca-11 [NCU07756] and tca-13 [NCU03031] | -
TRANS-RXN2T-232 | CO2 [mitochondrial lumen] <-> CO2 [cytosol] | several | - | none (spontaneous) | -
TRANS-RXN2T-305 | adenosine 2'-monophosphate [cytosol] <-> adenosine 2'-monophosphate [glyoxysome] | several | - | NCU07578 | -
TRANS-RXN2T-10 | choline [extracellular space] -> choline [cytosol] | several | - | NCU00648 | -
TRANS-RXN2T-15 | (R)-pantothenate [extracellular space] -> (R)-pantothenate [cytosol] | several | - | NCU04568 or NCU00782 or NCU07820 or NCU02238 | -
TRANS-RXN2T-337 | H+ [extracellular space] + L-threonine [extracellular space] -> H+ [cytosol] + L-threonine [cytosol] | several | - | mtr [NCU06619] or NCU05830 or NCU05776 or NCU05198 | -
TRANS-RXN2T-9 | indole-3-acetate [cytosol] + H+ [cytosol] -> indole-3-acetate [extracellular space] + H+ [extracellular space] | several | - | NCU00589 | -
TRANS-RXN2T-18 | beta-D-ribopyranose [extracellular space] + H+ [extracellular space] -> beta-D-ribopyranose [cytosol] + H+ [cytosol] | several | - | - | -
CYTOCHROME-C-OXIDASE-RXN | 4 a reduced cytochrome c [cytosol] + oxygen [mitochondrial lumen] + 8 H+ [mitochondrial lumen] -> 4 an oxidized cytochrome c [cytosol] + 4 H+ [cytosol] + 2 H2O [mitochondrial lumen] | several | - | cox-6 [NCU06695] and NCU06741 and cya-4 [NCU05457] and cox-4 [NCU05689] and NCU05816 and NCU-16028__SBML_DOT__5 [NCU-16028_._5] and NCU-16016__SBML_DOT__5 [NCU-16016_._5] and NCU-16003__SBML_DOT__5 [NCU-16003_._5] | -
1.10.2.2-RXN | ubiquinol-9 [cytosol] + 2 an oxidized cytochrome c [cytosol] + 2 H+ [mitochondrial lumen] -> 2 a reduced cytochrome c [cytosol] + 4 H+ [cytosol] + ubiquinone-9 [cytosol] | several | - | qcr8 [NCU08947] and qcr7 [NCU08940] and fes-1 [NCU06606] and NCU03559 | -

Genes: cox-6, NCU06741, cya-4, cox-4, NCU05816, NCU-16028__SBML_DOT__5, NCU-16016__SBML_DOT__5, NCU-16003__SBML_DOT__5, NCU07578, NCU00988, NCU02879, NCU07564, NCU06132, mtr, NCU05830, NCU05776, NCU05198, NCU06032, NCU00227, rgf3, rgf1, NCU00316, cdc24, NCU01911, NCU08326, tca-10, tca-12, tca-11, tca-13, nit-10, pho-5, NCU08743, NCU06231, NCU07334, NCU03561, nap-1, NCU08052, NCU01480, NCU16534, NCU00721, NCU04468, NCU08941, NCU06624, NCU06444, NCU03784, NCU03497, NCU01993, NCU00758, NCU06846, NCU10675, NCU07754, NCU04942, NCU02195, NCU01514, NCU01065, NCU05843, NCU03257, NCU06613, pma-1, NCU07465, NCU05390, cdt-2, cdt-1, pmb, NCU01689, NCU07620, NCU04809, NCU09758, aac, NCU09909, NCU09792, hgt-1, NCU02591, NCU05853, NCU07199, NCU06043, NCU05075, NCU03544, vma-9, vph-1, vma-16, vma-11, vma-10, vma-8, vma-7, vma-6, vma-5, vma-4, vma-13, vma-3, vma-2, vma-1, NCU00502, NCU09119, des, NCU01606, oli, atp-2, atp-1, NCU00636, NCU00644, NCU03199, NCU05220, NCU04008, NCU04481, NCU07607, NCU01140, NCU08561, NCU07140, NCU06358, NCU08152, NCU05627, NCU08180, NCU01813, NCU04963, NCU07169, NCU08439, NCU01231, NCU-16004__SBML_DOT__5, NCU-16013__SBML_DOT__5, NCU-16021__SBML_DOT__5, NCU-16007__SBML_DOT__5, NCU-16006__SBML_DOT__5, NCU-16019__SBML_DOT__5, nuo18.4, nuo14.8, nuo6.6, nuo10.6, nuo12.3, nuo49, nuo17.8, nuo20.8, nuo9.5, nuo20.9, nuo10.5, nuo14, nuo20.1, nuo21.3b, nuo40, nuo78, nuo21.3c, nuo9.8, nuo11.6, nuo19.3, nuo30.4, nuo51, nuo29.9, nuo21, nuo11.5, nuo10.4, nuo21.3a, nuo24, nuo13.4, qcr8, qcr7, fes-1, NCU03559, cys-14, NCU03235, arg-13, NCU07884, NCU04195, pho-4, NCU07375, NCU00648, NCU04568, NCU00782, NCU07820, NCU02238, NCU04837, NCU00589